Arnold2014_fum2_Cold_Loopless (HAHerrmann/FluxSamplingCol0Fum2): leucine synthesis, valine synthesis
Organism: Arabidopsis thaliana
4 reactions and 4 genes.

reaction | equation | compartment | EC | gene rule | PMID
AL synthase | 2-(alpha-Hydroxyethyl)thiamine diphosphate + Pyruvate -> ThPP, Thiamine pyrophosphate + 2-Acetolactate | chloroplast | 2.2.1.6 | 2*(CSR1 [AT3G48560]) | - Closed in the default model.
Ketol-acid reductoisomerase | 2-Acetolactate -> 3-Hydroxy-3-methyl-2-oxobutanoic acid | chloroplast | 1.1.1.86 | AT3G58610 | - Closed in the default model.
Ketol-acid reductoisomerase | H+, proton + 3-Hydroxy-3-methyl-2-oxobutanoic acid + NADPH -> 2,3-Dihydroxy-3-methylbutanoate + NADP+ | chloroplast | 1.1.1.86 | AT3G58610 | - Closed in the default model.
DH-acid dehydratase | 2,3-Dihydroxy-3-methylbutanoate -> 3-Methyl-2-oxobutanoate + H2O, water | chloroplast | 4.2.1.9 | AT3G23940 | - Closed in the default model.